Phosphatidylcholine Biosynthesis PC(18:4(6Z,9Z,12Z,15Z)/20:2(11Z,14Z)) (SMP0080697, PW081713)

Organism: Bos taurus
Category: Metabolite Pathway / Metabolic
Propagated by homology from SMP0014548

Summary:
Phosphatidylcholines (PC) are a class of phospholipids that incorporate a phosphocholine headgroup into a diacylglycerol backbone. They are the most abundant phospholipid in eukaryotic cell membranes and has both structural and signalling roles. In eukaryotes, there exist two phosphatidylcholine biosynthesis pathways: the Kennedy pathway and the methylation pathway. The Kennedy pathway begins with the direct phosphorylation of free choline into phosphocholine followed by conversion into CDP-choline and subsequently phosphatidylcholine. It is the major synthesis route in animals. The methylation pathway involves the 3 successive methylations of phosphatidylethanolamine to form phosphatidylcholine. The first reaction of the Kennedy pathway involves the cytosol-localized enzyme choline/ethanolamine kinase catalyzing the conversion of choline into phosphocholine. Second, choline-phosphate cytidylyltransferase, localized to the endoplasmic reticulum membrane, catalyzes the conversion of phosphocholine to CDP-choline. Last, choline/ethanolaminephosphotransferase catalyzes phosphatidylcholine biosynthesis from CDP-choline. It requires either magnesium or manganese ions as cofactors. A parallel Kennedy pathway forms phosphatidylethanolamine from ethanolamine - the only difference being a different enzyme, ethanolamine-phosphate cytidylyltransferase, catalyzing the second step. Phosphatidylethanolamine is also synthesized from phosphatidylserine in the mitochondrial membrane by phosphatidylserine decarboxylase. Phosphatidylethanolamine funnels into the methylation pathway in which phosphatidylethanolamine N-methyltransferase (PEMT) then catalyzes three sequential N-methylation steps to convert phosphatidylethanolamine to phosphatidylcholine. PEMT uses S-adenosyl-L-methionine as a methyl donor.

Proteins:
Phosphatidylethanolamine N-methyltransferase (PEMT, Q7YRH6); Phosphatidylserine decarboxylase proenzyme, mitochondrial (PISD, Q58DH2); Ethanolamine-phosphate cytidylyltransferase (PCYT2, Q5EA75); Choline kinase alpha (CHKA, F1MI39); Ethanolaminephosphotransferase 1 (SELENOI, Q17QM4)

Metabolites:
Adenosine diphosphate; Adenosine triphosphate; CDP-Choline; CDP-Ethanolamine; Carbon dioxide; Choline; Cytidine monophosphate; Cytidine triphosphate; DG(18:4(6Z,9Z,12Z,15Z)/20:2(11Z,14Z)/0:0); Ethanolamine; Hydrogen Ion; O-Phosphoethanolamine; PC(18:4(6Z,9Z,12Z,15Z)/20:2(11Z,14Z)); PE(18:4(6Z,9Z,12Z,15Z)/20:2(11Z,14Z)); PE-NMe(18:4(6Z,9Z,12Z,15Z)/20:2(11Z,14Z)); PE-NMe2(18:4(6Z,9Z,12Z,15Z)/20:2(11Z,14Z)); PS(18:4(6Z,9Z,12Z,15Z)/20:2(11Z,14Z)); Phosphorylcholine; Pyrophosphate; S-Adenosylhomocysteine; S-Adenosylmethionine

Reactions and transport:
1. PS(18:4(6Z,9Z,12Z,15Z)/20:2(11Z,14Z)) => PE(18:4(6Z,9Z,12Z,15Z)/20:2(11Z,14Z)) + Carbon dioxide; catalysed by Phosphatidylserine decarboxylase proenzyme, mitochondrial (PISD)
2. Transport: PE(18:4(6Z,9Z,12Z,15Z)/20:2(11Z,14Z)) [Mitochondrial Inner Membrane] => PE(18:4(6Z,9Z,12Z,15Z)/20:2(11Z,14Z)) [Mitochondrial membrane]
3. Transport: PE(18:4(6Z,9Z,12Z,15Z)/20:2(11Z,14Z)) [Endoplasmic Reticulum Membrane] => PE(18:4(6Z,9Z,12Z,15Z)/20:2(11Z,14Z)) [Mitochondrial membrane]
4. PE(18:4(6Z,9Z,12Z,15Z)/20:2(11Z,14Z)) + S-Adenosylmethionine => S-Adenosylhomocysteine + PE-NMe(18:4(6Z,9Z,12Z,15Z)/20:2(11Z,14Z)); catalysed by Phosphatidylethanolamine N-methyltransferase (PEMT)
5. PE-NMe(18:4(6Z,9Z,12Z,15Z)/20:2(11Z,14Z)) + S-Adenosylmethionine => S-Adenosylhomocysteine + PE-NMe2(18:4(6Z,9Z,12Z,15Z)/20:2(11Z,14Z)); catalysed by Phosphatidylethanolamine N-methyltransferase (PEMT); EC 2.1.1.71
6. S-Adenosylmethionine + PE-NMe2(18:4(6Z,9Z,12Z,15Z)/20:2(11Z,14Z)) => S-Adenosylhomocysteine + PC(18:4(6Z,9Z,12Z,15Z)/20:2(11Z,14Z)); catalysed by Phosphatidylethanolamine N-methyltransferase (PEMT); EC 2.1.1.71
7. Transport: PC(18:4(6Z,9Z,12Z,15Z)/20:2(11Z,14Z)) [Endoplasmic Reticulum Membrane] => PC(18:4(6Z,9Z,12Z,15Z)/20:2(11Z,14Z)) [Mitochondrial membrane]
8. Ethanolamine + Adenosine triphosphate => Adenosine diphosphate + Hydrogen Ion + O-Phosphoethanolamine; catalysed by Choline kinase alpha (CHKA); EC 2.7.1.82
9. Cytidine triphosphate + O-Phosphoethanolamine => CDP-Ethanolamine + Pyrophosphate; catalysed by Ethanolamine-phosphate cytidylyltransferase (PCYT2); EC 2.7.7.14
10. CDP-Ethanolamine + DG(18:4(6Z,9Z,12Z,15Z)/20:2(11Z,14Z)/0:0) => Cytidine monophosphate + PE(18:4(6Z,9Z,12Z,15Z)/20:2(11Z,14Z)); catalysed by Ethanolaminephosphotransferase 1 (SELENOI)
11. Choline + Adenosine triphosphate => Adenosine diphosphate + Phosphorylcholine; catalysed by Choline kinase alpha (CHKA)
12. Cytidine triphosphate + Phosphorylcholine => CDP-Choline + Pyrophosphate; catalysed by Ethanolamine-phosphate cytidylyltransferase (PCYT2); EC 2.7.7.15
13. CDP-Choline + DG(18:4(6Z,9Z,12Z,15Z)/20:2(11Z,14Z)/0:0) => Cytidine monophosphate + Hydrogen Ion + PC(18:4(6Z,9Z,12Z,15Z)/20:2(11Z,14Z)); catalysed by Ethanolaminephosphotransferase 1 (SELENOI)

References:
PMID 16305752, PMID 19393038, PMID 6859873